82541.19 (emmamglass/ProbioticsAndWomensHealth): Amino sugar and nucleotide sugar metabolism
Organism: Cupriavidus gilardii
15 reactions and 22 genes.
The model file names no subsystems; reactions are grouped by the subsystem or pathway that their identifiers have in BiGG, VMH, KEGG or MetaCyc, so a group may be only a fragment of its pathway.
Identifiers like aak:AA2016_0161 are KEGG genes, often of other species, which seem to stand in for this genome's matching genes.

1. chitobiose N-acetylglucosaminohydrolase, EC 3.2.1.52
   Chitobiose + H2O <=> 2 N-Acetyl-beta-D-glucosamine  (cytosol)
   Genes: aak:AA2016_0161 or agi:FSB73_02400 or cgd:CR3_1845

2. Phosphoglucosamine Mutase, EC 5.4.2.10
   D-Glucosamine phosphate <=> D-Glucosamine1-phosphate  (cytosol)
   Genes: cgd:CR3_1759

3. Glucosamine-1-Phosphate N-Acetyltransferase, EC 2.3.1.157
   Acetyl-CoA + D-Glucosamine1-phosphate => CoA + H+ + N-Acetyl-D-glucosamine1-phosphate  (cytosol)
   Genes: cgd:CR3_0170

4. Udp-N-Acetylglucosamine Diphosphorylase, EC 2.7.7.23
   N-Acetyl-D-glucosamine1-phosphate + UTP <=> PPi + UDP-N-acetylglucosamine  (cytosol)
   Genes: cgd:CR3_0170

5. Udp-N-Acetylglucosamine Hydro-Lyase (Inverting; Udp-2-Acetamido-2,6-Dideoxy-Beta-L-Arabino-Hexos-4-Ulose-Forming), EC 4.2.1.115
   UDP-N-acetylglucosamine => UDP-2-acetamido-2,6-dideoxy-beta-L-arabino-4-hexulose + H2O  (cytosol)
   Genes: halp:DOS48_05285

6. Phosphoenolpyruvate:Udp-N-Acetyl-D-Glucosamine 1-Carboxyvinyl-Transferase, EC 2.5.1.7
   UDP-N-acetylglucosamine + Phosphoenolpyruvate => UDP-N-acetylglucosamine enolpyruvate + Phosphate  (cytosol)
   Genes: mpli:E1742_16830 or nca:Noca_2672 or jli:EXU32_07655 or cgd:CR3_2527 or cgd:CR3_3973

7. UDP-N-acetylmuramate:NADP+ oxidoreductase, EC 1.1.1.158, 1.3.1.98
   NADP + UDP-MurNAc <=> UDP-N-acetylglucosamine enolpyruvate + NADPH + H+  (cytosol)
   Genes: cgd:CR3_2250

8. UDP-N-acetylmuramate:NADP+ oxidoreductase, EC 1.1.1.158, 1.3.1.98
   UDP-MurNAc + NAD <=> NADH + H+ + UDP-N-acetylglucosamine enolpyruvate  (cytosol)
   Genes: cgd:CR3_2250

9. UDP-N-acetyl-D-glucosamine 2-epimerase, EC 5.1.3.14
   UDP-N-acetylglucosamine <=> UDP-N-acetyl-D-mannosamine  (cytosol)
   Genes: cgd:CR3_0498

10. rxn07473, EC 1.1.1.305
   NAD + UDPglucuronate => UDP-L-Ara4O + NADH + CO2  (cytosol)
   Genes: rme:Rmet_4592

11. rxn07474, EC 2.6.1.87, 2.6.1.92
   UDP-L-Ara4O + L-Glutamate <=> UDP-L-Ara4N + 2-Oxoglutarate  (cytosol)
   Genes: cox:E0W60_02125

12. rxn07475, EC 2.1.2.13
   10-Formyltetrahydrofolate + UDP-L-Ara4N <=> UDP-L-Ara4FN + H+ + Tetrahydrofolate  (cytosol)
   Genes: rme:Rmet_4592

13. Udp-4-Deoxy-4-Formamido-L-Arabinose:Undecaprenyl-Phosphate 4-Deoxy-4-Formamido-L-Arabinosyltransferase, EC 2.4.2.-, 2.7.8.30
   H+ + Undecaprenylphosphate + UDP-L-Ara4FN <=> Undecaprenyl phosphate alpha-L-Ara4FN + UDP  (cytosol)
   Genes: gme:Gmet_0885 or dbr:Deba_2097 or rin:ACS15_2047 or cti:RALTA_B1450

14. CDP-4-dehydro-3,6-dideoxy-D-glucose:NAD+ 3-oxydoreductase, EC 1.17.1.1
   CDP-4-dehydro-3,6-dideoxy-D-glucose + H2O + NAD <=> CDP-4-dehydro-6-deoxy-D-glucose + NADH + H+  (cytosol)
   Genes: cgd:CR3_3397 or cgd:CR3_2215 or this:HZT40_20070

15. CDP-4-dehydro-3,6-dideoxy-D-glucose:NADP+ 3-oxydoreductase, EC 1.17.1.1
   H2O + NADP + CDP-4-dehydro-3,6-dideoxy-D-glucose <=> NADPH + H+ + CDP-4-dehydro-6-deoxy-D-glucose  (cytosol)
   Genes: cgd:CR3_3397 or cgd:CR3_2215 or this:HZT40_20070